Alanine, aspartate and glutamate metabolism in Acidianus hospitalis (strain W1)
Subsystem of Path2Models BMID000000141911, a genome-scale metabolic model of Acidianus hospitalis (strain W1). It holds 18 reactions and 35 genes.
The model assigns no subsystems; reactions are grouped by the KEGG pathway of their KEGG reaction, so a group may be only a fragment of its pathway. Arrows are two-way because the pipeline did not curate directions.

- H2O + L-glutamine zwitterion + 5-phosphoribosyl diphosphate <=> diphosphate(3-) + 5-phosphonato-D-ribosylaminium(1-) + L-glutamate in the intracellular. 5-phosphoribosylamine:diphosphate phospho-alpha-D-ribosyltransferase (glutamate-amidating) (EC 2.4.2.14), encoded by AHOS_RS05740 [Ahos_1113] or purF [Ahos_1114] or MetaCyc_GHY6_1149_MONOMER or MetaCyc_GHY6_1150_MONOMER. KEGG R01072.
- H2O + 2 ATP + L-glutamine zwitterion + bicarbonate <=> 2 H(+) + carbamoyl phosphate(2-) + 2 ADP + L-glutamate + phosphate in the intracellular. hydrogen-carbonate:L-glutamine amido-ligase (ADP-forming, carbamate-phosphorylating) (EC 6.3.5.5), encoded by carB [Ahos_1106] or carA [Ahos_1107] or MetaCyc_GHY6_1142_MONOMER or MetaCyc_GHY6_1143_MONOMER. KEGG R00575.
- H(+) + N-carbamoyl-L-aspartate(2-) + phosphate <=> carbamoyl phosphate(2-) + L-aspartate(1-) in the intracellular. carbamoyl-phosphate:L-aspartate carbamoyltransferase (EC 2.1.3.2), encoded by pyrB [Ahos_1129] or pyrI [Ahos_1130] or MetaCyc_GHY6_1165_MONOMER or MetaCyc_GHY6_1166_MONOMER. KEGG R01397.
- H(+) + IMP(2-) + L-aspartate(1-) + GTP <=> 2 H(+) + GDP(2-) + N(6)-(1,2-dicarboxylatoethyl)-AMP(4-) + phosphate in the intracellular. IMP:L-aspartate ligase (GDP-forming) (EC 6.3.4.4), encoded by AHOS_RS03930 [Ahos_0766] or MetaCyc_GHY6_786_MONOMER. KEGG R01135.
- AMP + fumarate(2-) <=> N(6)-(1,2-dicarboxylatoethyl)-AMP(4-) in the intracellular. N6-(1,2-dicarboxyethyl)AMP AMP-lyase (fumarate-forming) (EC 4.3.2.2), encoded by purB [Ahos_0763] or MetaCyc_GHY6_783_MONOMER. KEGG R01083.
- H2O + dioxygen + L-aspartate(1-) <=> NH4(+) + hydrogen peroxide + oxaloacetate in the intracellular. L-Aspartic acid:oxygen oxidoreductase (deaminating) (EC 1.4.3.15, 1.4.3.16, 1.4.3.2), encoded by nadB [Ahos_2241]. KEGG R00357.
- H2O + NAD(+) + L-glutamate <=> H(+) + NADH(2-) + NH4(+) + 2-oxoglutarate in the intracellular. L-glutamate:NAD+ oxidoreductase (deaminating) (EC 1.4.1.2, 1.4.1.3, 1.4.1.4), encoded by AHOS_RS02500 [Ahos_0494] or AHOS_RS06975 [Ahos_1347]. KEGG R00243.
- oxaloacetate + L-glutamate <=> 2-oxoglutarate + L-aspartate(1-) in the intracellular. L-Aspartate:2-oxoglutarate aminotransferase (EC 2.6.1.1), encoded by AHOS_RS06975 [Ahos_1347]. KEGG R00355.
- H2O + NADP(+) + L-glutamate <=> H(+) + NH4(+) + 2-oxoglutarate + NADPH in the intracellular. L-Glutamate:NADP+ oxidoreductase (deaminating) (EC 1.4.1.13, 1.4.1.2, 1.4.1.3, 1.4.1.4), encoded by AHOS_RS02500 [Ahos_0494] or AHOS_RS06975 [Ahos_1347] or MetaCyc_GHY6_1275_MONOMER or MetaCyc_GHY6_1276_MONOMER or MetaCyc_GHY6_495_MONOMER. KEGG R00248.
- H(+) + NADH(2-) + 2-oxoglutarate + L-glutamine zwitterion <=> NAD(+) + 2 L-glutamate in the intracellular. L-glutamate:NAD+ oxidoreductase (transaminating) (EC 1.4.1.14), encoded by AHOS_RS02500 [Ahos_0494] or AHOS_RS06975 [Ahos_1347] or MetaCyc_GHY6_1275_MONOMER or MetaCyc_GHY6_1276_MONOMER. KEGG R00093.
- H(+) + L-glutamine zwitterion + ADP + phosphate <=> NH4(+) + ATP + L-glutamate in the intracellular. L-Glutamate:ammonia ligase (ADP-forming) (EC 6.3.1.2), encoded by AHOS_RS02340 [Ahos_0460] or glnA [Ahos_1272] or AHOS_RS11540 [Ahos_2233] or MetaCyc_GHY6_460_MONOMER or MetaCyc_GHY6_1315_MONOMER or MetaCyc_GHY6_2301_MONOMER. KEGG R00253.
- L-glutamine zwitterion + beta-D-fructofuranose 6-phosphate(2-) <=> 2-ammonio-2-deoxy-D-glucopyranose 6-phosphate(1-) + L-glutamate in the intracellular. L-glutamine:D-fructose-6-phosphate isomerase (deaminating) (EC 2.6.1.16), encoded by glmS [Ahos_0330] or glmS [Ahos_1459] or cobB [Ahos_1901] or MetaCyc_GHY6_1517_MONOMER. KEGG R00768.
- H2O + L-glutamine zwitterion <=> NH4(+) + L-glutamate in the intracellular. L-Glutamine amidohydrolase (EC 1.4.1.13, 1.4.7.1, 3.5.1.2, 3.5.1.38, 4.3.3.6, 6.3.5.4, 6.3.5.5), encoded by AHOS_RS02340 [Ahos_0460] or glnA [Ahos_1272] or AHOS_RS11540 [Ahos_2233] or MetaCyc_GHY6_1142_MONOMER or MetaCyc_GHY6_1143_MONOMER or MetaCyc_GHY6_1275_MONOMER or MetaCyc_GHY6_1276_MONOMER. KEGG R00256.
- H(+) + 2-oxoglutarate + L-glutamine zwitterion + NADPH <=> NADP(+) + 2 L-glutamate in the intracellular. L-Glutamate:NADP+ oxidoreductase (transaminating) (EC 1.4.1.13), encoded by AHOS_RS02500 [Ahos_0494] or AHOS_RS06975 [Ahos_1347] or MetaCyc_GHY6_1275_MONOMER or MetaCyc_GHY6_1276_MONOMER. KEGG R00114.
- pyruvate + L-glutamate <=> 2-oxoglutarate + L-alanine zwitterion in the intracellular. L-Alanine:2-oxoglutarate aminotransferase (EC 2.6.1.2), encoded by AHOS_RS06975 [Ahos_1347]. KEGG R00258.
- 3 H(+) + carbamoyl phosphate(2-) + 2 ADP + phosphate <=> CO(2) + NH4(+) + H2O + 2 ATP in the intracellular. Carbon-dioxide:ammonia ligase (ADP-forming,carbamate-phosphorylating) (EC 6.3.4.16), encoded by MetaCyc_GHY6_1142_MONOMER or MetaCyc_GHY6_1143_MONOMER. KEGG R00149.
- H(+) + diphosphate(3-) + AMP + (N(omega)-L-arginino)succinate(1-) <=> L-citrulline zwitterion + ATP + L-aspartate(1-) in the intracellular. L-Citrulline:L-aspartate ligase (AMP-forming) (EC 6.3.4.5), encoded by AHOS_RS05715 [Ahos_1109] or MetaCyc_GHY6_1145_MONOMER. KEGG R01954.
- L-argininium(1+) + fumarate(2-) <=> (N(omega)-L-arginino)succinate(1-) in the intracellular. 2-(Nomega-L-arginino)succinate arginine-lyase (fumarate-forming) (EC 4.3.2.1), encoded by argH [Ahos_1108] or MetaCyc_GHY6_1144_MONOMER. KEGG R01086.